L-leucine degradation III in an organism or community that the file does not name
Subsystem of agita_genomic (mishakula-group/Dechloromonas_agitata_GSM), a genome-scale metabolic model of an organism or community that the file does not name. It holds 19 reactions and 4 genes.

- 2-Oxoglutarate-c0 + L-Leucine-c0 <=> L-Glutamate-c0 + 4MOP-c0 in the cytosol. L-Leucine:2-oxoglutarate aminotransferase (EC 2.6.1.42), encoded by NZ_KI912532_1_1054905_1054018 or NZ_KI912532_1_3609769_3610662. KEGG R01090; MetaNetX MNXR96229.
- 2-Oxoglutarate-c0 + L-Valine-c0 <=> L-Glutamate-c0 + 3-Methyl-2-oxobutanoate-c0 in the cytosol. L-Valine:2-oxoglutarate aminotransferase (EC 2.6.1.42), encoded by NZ_KI912532_1_1054905_1054018 or NZ_KI912532_1_3609769_3610662. KEGG R01214; MetaNetX MNXR96230.
- 2-Oxoglutarate-c0 + L-Isoleucine-c0 <=> L-Glutamate-c0 + 3MOP-c0 in the cytosol. L-Isoleucine:2-oxoglutarate aminotransferase (EC 2.6.1.42), encoded by NZ_KI912532_1_1054905_1054018 or NZ_KI912532_1_3609769_3610662. KEGG R02199; MetaNetX MNXR96228.
- NAD-c0 + Ethanol-c0 <=> H+-c0 + NADH-c0 + Acetaldehyde-c0 in the cytosol. ethanol:NAD+ oxidoreductase (EC 1.1.1.1), encoded by NZ_KI912532_1_1578478_1579611. KEGG R00754; MetaNetX MNXR95725.
- NAD-c0 + Retinol-c0 <=> H+-c0 + NADH-c0 + Retinal-c0 in the cytosol. retinol:NAD+ oxidoreductase (EC 1.1.1.1), encoded by NZ_KI912532_1_1578478_1579611. KEGG R02124; MetaNetX MNXR103439.
- H+-c0 + NADH-c0 + Propanal-c0 <=> NAD-c0 + Optal-c0 in the cytosol. Propane-1,3-diol:NAD+ 1-oxidoreductase (EC 1.1.1.202), encoded by NZ_KI912532_1_1578478_1579611. KEGG R02377; MetaNetX MNXR95727.
- NAD-c0 + Glycerol-c0 => H+-c0 + NADH-c0 + D-Glyceraldehyde-c0 in the cytosol. Glycerol:NAD+ oxidoreductase (EC 1.1.1.21, 1.1.1.139), encoded by NZ_KI912532_1_1578478_1579611 or NZ_KI912532_1_2258826_2259962. KEGG R01036; MetaNetX MNXR95709. Closed in the default model.
- NAD-c0 + 2-phenylethanol-c0 <=> H+-c0 + NADH-c0 + alpha-Tolualdehyde-c0 in the cytosol. Phenylethylalcohol:NAD+ oxidoreductase (EC 1.1.1.1), encoded by NZ_KI912532_1_1578478_1579611. KEGG R02611; MetaNetX MNXR95722.
- NAD-c0 + Tyrosol <=> H+-c0 + NADH-c0 + 4-Hydroxyphenylacetaldehyde-c0 in the cytosol. 4-Hydroxyphenylethanol:NAD+ oxidoreductase (EC 1.1.1.1), encoded by NZ_KI912532_1_1578478_1579611. KEGG R04304; MetaNetX MNXR108795.
- NAD-c0 + 5beta-Cholestane-3alpha,7alpha,26-triol <=> H+-c0 + NADH-c0 + 3alpha,7alpha-Dihydroxy-5beta-cholestan-26-al in the cytosol. rxn03282 (EC 1.1.1.1), encoded by NZ_KI912532_1_1578478_1579611. KEGG R04805; MetaNetX MNXR109129.
- NAD-c0 + 3,4-Dihydroxyphenylethyleneglycol-c0 <=> H+-c0 + NADH-c0 + 3,4-Dihydroxymandelaldehyde-c0 in the cytosol. 3,4-dihydroxyphenylethyleneglycol:NAD+ oxidoreductase (EC 1.1.1.1), encoded by NZ_KI912532_1_1578478_1579611. KEGG R04880; MetaNetX MNXR94833.
- NAD-c0 + Isoamyl alcohol-c0 <=> H+-c0 + NADH-c0 + 3-Methylbutanal-c0 in the cytosol. 3-Methylbutanol:NAD(P) oxidoreductase (EC 1.1.1.1), encoded by NZ_KI912532_1_1578478_1579611. MetaNetX MNXR95720.
- NAD-c0 + 1-Naphthalenemethanol <=> H+-c0 + NADH-c0 + 1-Naphthaldehyde in the cytosol. 1-hydroxymethylnaphthalene:NAD+ oxidoreductase (EC 1.1.1.1), encoded by NZ_KI912532_1_1578478_1579611. KEGG R06917; MetaNetX MNXR110642.
- NAD-c0 + (2-Naphthyl)methanol <=> H+-c0 + NADH-c0 + 2-Naphthaldehyde in the cytosol. (2-naphthyl)methanol:NAD+ oxidoreductase (EC 1.1.1.1), encoded by NZ_KI912532_1_1578478_1579611. KEGG R06927; MetaNetX MNXR110652.
- H+-c0 + NADH-c0 + Aldophosphamide <=> NAD-c0 + Alcophosphamide in the cytosol. alcophosphamide:NAD+ oxidoreductase (EC 1.1.1.1), encoded by NZ_KI912532_1_1578478_1579611. KEGG R08281; MetaNetX MNXR111836.
- NAD-c0 + 2-Phenyl-1,3-propanediol monocarbamate <=> H+-c0 + NADH-c0 + 3-Carbamoyl-2-phenylpropionaldehyde in the cytosol. 2-phenyl-1,3-propanediol monocarbamate:NAD+ oxidoreductase (EC 1.1.1.1), encoded by NZ_KI912532_1_1578478_1579611. KEGG R08306; MetaNetX MNXR111858.
- NAD-c0 + 4-Hydroxy-5-phenyltetrahydro-1,3-oxazin-2-one <=> H+-c0 + NADH-c0 + 5-Phenyl-1,3-oxazinane-2,4-dione in the cytosol. 4-hydroxy-5-phenyltetrahydro-1,3-oxazin-2-one:NAD+ oxidoreductase (EC 1.1.1.1), encoded by NZ_KI912532_1_1578478_1579611. KEGG R08310; MetaNetX MNXR111862.
- NAD-c0 + trans-3-Chloro-2-propene-1-ol <=> H+-c0 + NADH-c0 + 3-Chloroallyl aldehyde in the cytosol. trans-3-Chloro-2-propene-1-ol:NAD+ oxidoreductase (EC 1.1.1.1), encoded by NZ_KI912532_1_1578478_1579611. KEGG R05233; MetaNetX MNXR109409.
- NAD-c0 + cis-3-Chloro-2-propene-1-ol <=> H+-c0 + NADH-c0 + cis-3-Chloroallyl aldehyde in the cytosol. cis-3-Chloro-2-propene-1-ol:NAD+ oxidoreductase (EC 1.1.1.1), encoded by NZ_KI912532_1_1578478_1579611. KEGG R05234; MetaNetX MNXR109410.

Genes: NZ_KI912532_1_1578478_1579611, NZ_KI912532_1_2258826_2259962, NZ_KI912532_1_1054905_1054018, NZ_KI912532_1_3609769_3610662